# Sulfur metabolism - Synechococcus sp. NB0720_010
KEGG pathway syno00920
Organism: Synechococcus sp. NB0720_010 (Prokaryotes > Bacteria > Cyanobacteriota > Synechococcus)
The steps and any description are KEGG's general ones. This genome's genes are matched to them by orthology.
Only part of this genome's gene assignments is listed here.
Class: Metabolism > Energy metabolism

Sulfur is an essential element for life and the metabolism of organic sulfur compounds plays an important role in the global sulfur cycle. Sulfur occurs in various oxidation states ranging from +6 in sulfate to -2 in sulfide (H2S). Sulfate reduction can occur in both an energy consuming assimilatory pathway and an energy producing dissimilatory pathway. The assimilatory pathway, which is found in a wide range of organisms, produces reduced sulfur compounds for the biosynthesis of S-containing amino acids and does not lead to direct excretion of sulfide. In the dissimilatory pathway, which is restricted to obligatory anaerobic bacterial and archaeal lineages, sulfate (or sulfur) is the terminal electron acceptor of the respiratory chain producing large quantities of inorganic sulfide. Both pathways start from the activation of sulfate by reaction with ATP to form adenylyl sulfate (APS). In the assimilatory pathway APS is converted to 3'-phosphoadenylyl sulfate (PAPS) and then reduced to sulfite, and sulfite is further reduced to sulfide by the assimilatory sulfite reductase. In the dissimilatory pathway APS is directly reduced to sulfite, and sulfite is further reduced to sulfide by the dissimilatory sulfite reductase. The capacity for oxidation of sulfur is quite widespread among bacteria and archaea, comprising phototrophs and chemolithoautotrophs. The SOX (sulfur-oxidation) system is a well-known sulfur oxidation pathway and is found in both photosynthetic and non-photosynthetic sulfur-oxidizing bacteria. Green sulfur bacteria and purple sulfur bacteria carry out anoxygenic photosynthesis with reduced sulfur compounds such as sulfide and elemental sulfur, as well as thiosulfate (in some species with the SOX system), as the electron donor for photoautotrophic growth. In some chemolithoautotrophic sulfur oxidizers (such as Thiobacillus denitrificans), it has been suggested that dissimilatory sulfur reduction enzymes operate in the reverse direction, forming a sulfur oxidation pathway from sulfite to APS and then to sulfate.

Assimilatory sulfate reduction, sulfate => H2S (module M00176, complete in this genome):
Step 1: Sulfate <=> Adenylyl sulfate. ATP + Sulfate <=> Diphosphate + Adenylyl sulfate (R00529, EC 2.7.7.4). Catalysed by sulfate adenylyltransferase: sat (LY254_06795).
Step 2: Adenylyl sulfate => 3'-Phosphoadenylyl sulfate. ATP + Adenylyl sulfate <=> ADP + 3'-Phosphoadenylyl sulfate (R00509, EC 2.7.1.25). Catalysed by adenylylsulfate kinase: cysC (LY254_09650).
Step 3: 3'-Phosphoadenylyl sulfate => Sulfite. Reaction R02021.
Step 4: Sulfite <=> Hydrogen sulfide. Hydrogen sulfide + 6 Oxidized ferredoxin + 3 H2O <=> Sulfite + 6 Reduced ferredoxin + 6 H+ (R00859, EC 1.8.7.1). Catalysed by sulfite reductase (ferredoxin): sir (LY254_01300).

Cysteine biosynthesis, serine => cysteine (module M00021, complete in this genome):
Step 1: L-Serine => O-Acetyl-L-serine. L-Serine + Acetyl-CoA <=> O-Acetyl-L-serine + CoA (R00586, EC 2.3.1.30). Catalysed by serine O-acetyltransferase: cysE (LY254_07945).
Step 2: O-Acetyl-L-serine + Hydrogen sulfide => L-Cysteine. O-Acetyl-L-serine + Hydrogen sulfide <=> L-Cysteine + Acetate (R00897, EC 2.5.1.47). Catalysed by cysteine synthase: cysK (LY254_03120).

Modules complete in this genome:
- Cysteine biosynthesis, serine => cysteine (M00021)
- Assimilatory sulfate reduction, sulfate => H2S (M00176)
